Cardiolipin Biosynthesis CL(14:0/14:1(11Z)/15:0/23:1(9Z)) (PW008309)

Organism: Saccharomyces cerevisiae S288C
Source: YMDB

Reactions of these enzymes among the pathway's metabolites
1. PA(14:0/14:1(11Z)) + Hydrogen Ion + Cytidine triphosphate => Pyrophosphate + CDP-DG(14:0/14:1(11Z)); enzyme: Phosphatidate cytidylyltransferase (CDS1), Phosphatidate cytidylyltransferase, mitochondrial (TAM41)
2. CDP-DG(14:0/14:1(11Z)) + Glycerol 3-phosphate => PGP(16:0/16:0) + Hydrogen Ion + Cytidine monophosphate; enzyme: CDP-diacylglycerol--glycerol-3-phosphate 3-phosphatidyltransferase (PGS1)
3. PGP(16:0/16:0) + water => phosphate + PG(16:0/16:0); enzyme: Phosphatidylglycerophosphatase GEP4, mitochondrial (GEP4)
4. PG(16:0/16:0) + CDP-DG(15:0/23:1(9Z)) => Cytidine monophosphate + Hydrogen Ion + CL(14:0/14:1(11Z)/15:0/23:1(9Z)); enzyme: Cardiolipin synthase (CRD1)
5. CL(14:0/14:1(11Z)/15:0/23:1(9Z)) => 1-MLCL(0:0/16:0/16:0/16:0); enzyme: Cld1p (N1P9W4)
6. 2-MLCL(16:0/16:0/16:0/0:0) => CL(14:0/14:1(11Z)/15:0/23:1(9Z)); enzyme: Taz1p (N1NWI7)

Proteins
Probable 1-acyl-sn-glycerol-3-phosphate acyltransferase (SLC1, YDL052C, P33333); Glycerol-3-phosphate O-acyltransferase 1 (GPT1, YBL011W, P32784); Glycerol-3-phosphate O-acyltransferase 2 (GPT2, YKR067W, P36148); Lysophospholipid acyltransferase (ALE1, YOR175C, Q08548); CDP-diacylglycerol--glycerol-3-phosphate 3-phosphatidyltransferase (PGS1, YCL004W, P25578); Phosphatidate cytidylyltransferase (CDS1, YBR029C, P38221); Cardiolipin synthase (CRD1, YDL142C, Q07560); Lipase 5 (TGL5, YOR081C, Q12043); Lipase 4 (TGL4, YKR089C, P36165); Phosphatidylglycerophosphatase GEP4, mitochondrial (GEP4, YHR100C, P38812); Taz1p (N1NWI7); Cld1p (N1P9W4); Mitochondrial distribution and morphology protein 35 (MDM35, YKL053C-A, O60200); Mitochondrial distribution and morphology protein 10 (MDM10, YAL010C, P18409); Maintenance of mitochondrial morphology protein 1 (MMM1, YLL006W, P41800); Mitochondrial distribution and morphology protein 34 (MDM34, YGL219C, P53083); Phosphatidate cytidylyltransferase, mitochondrial (TAM41, YGR046W, P53230); Protein UPS1, mitochondrial (UPS1, YLR193C, Q05776); Lysophosphatidic acid:oleoyl-CoA acyltransferase 1 (LOA1, YPR139C, Q06508); Mitochondrial distribution and morphology protein 12 (MDM12, YOL009C, Q92328)

Metabolites
Coenzyme A; Glycerol 3-phosphate; Pyrophosphate; LPA(16:0/0:0); Cytidine triphosphate; Palmityl-CoA; Dihydroxyacetone phosphate; Cytidine monophosphate; NADPH; NADP; hexadec-2-enoyl-CoA; palmitoyl-CoA; hydron; water; phosphate; PA(16:0/16:1(9Z)); CL(14:0/14:1(11Z)/15:0/23:1(9Z)); 1-MLCL(0:0/16:0/16:0/16:0); 2-MLCL(16:0/16:0/16:0/0:0); CDP-DG(14:0/14:1(11Z)); CDP-DG(15:0/23:1(9Z)); PA(14:0/14:1(11Z)); PGP(16:0/16:0); PG(16:0/16:0); Glycerone phosphate